blankName (saracardoso/Metabolic_Models): Fatty acid oxidation (part 3 of 3)
Organism: Homo sapiens
455 reactions and 65 genes.

reaction | equation | compartment | EC | gene rule | PMID
MAR03507: RE3173R | H+ + NADPH + trans,cis,cis,cis,cis-2,12,15,18,21-tetracosapentaenoyl-CoA <=> 12,15,18,21-tetracosatetraenoyl-CoA + NADP+ | endoplasmic reticulum | - | ELOVL1 | 10970790
MAR03404: RE3120R | (5Z,8Z,11Z,14Z,17Z)-eicosapentaenoyl-CoA + H+ + malonyl-CoA => CO2 + CoA + 3-oxo-docosa-7,10,13,16,19-all-cis-pentaenoyl-CoA | endoplasmic reticulum | 1.2.1.48 | ELOVL5 or ELOVL1 or ELOVL6 or ELOVL2 | 10970790
MAR03405: RE3121R | H+ + NADPH + 3-oxo-docosa-7,10,13,16,19-all-cis-pentaenoyl-CoA <=> NADP+ + 3(S)-hydroxy-docosa-7,10,13,16,19-all-cis-pentaenoyl-CoA | endoplasmic reticulum | 6.2.1.24 | ELOVL1 | 10970790
MAR03410: RE3122R | 3(S)-hydroxy-docosa-7,10,13,16,19-all-cis-pentaenoyl-CoA <=> H2O + 2-trans-7,10,13,16,19-all-cis-docosahexaenoyl-CoA | endoplasmic reticulum | 1.2.1.48 | ELOVL1 | 10970790
MAR03403: RE3119R | H+ + NADPH + 2-trans-7,10,13,16,19-all-cis-docosahexaenoyl-CoA <=> (7Z,10Z,13Z,16Z,19Z)-docosapentaenoyl-CoA + NADP+ | endoplasmic reticulum | 1.14.11.18 | ELOVL1 | 10970790
MAR03437: RE3147C | (4Z,7Z,10Z,13Z,16Z,19Z)-docosahexaenoyl-CoA + 3 H+ + NADPH => (7Z,10Z,13Z,16Z)-docosatetraenoyl-CoA + NADP+ | cytosol | - | - | 10970790 Closed in the default model.
MAR03439: RE3148C | (7Z,10Z,13Z,16Z)-docosatetraenoyl-CoA + malonyl-CoA => 3-oxo-tetracosa-9,12,15,18,21-all-cis-pentaenoyl-CoA + CO2 + CoA + H+ | cytosol | - | ELOVL5 or ELOVL4 or ELOVL6 or ELOVL2 | 10970790 Closed in the default model.
MAR03438: RE3147R | (4Z,7Z,10Z,13Z,16Z,19Z)-docosahexaenoyl-CoA + 3 H+ + NADPH <=> (7Z,10Z,13Z,16Z)-docosatetraenoyl-CoA + NADP+ | endoplasmic reticulum | - | ELOVL1 | 10970790
MAR03485: RE3161R | H+ + linoleoyl-CoA + malonyl-CoA => CO2 + CoA + 3-oxoeicosa-cis,cis-11,14-dienoyl-CoA | endoplasmic reticulum | - | ELOVL5 or ELOVL1 or ELOVL6 or ELOVL2 | 10970790
MAR03487: RE3162R | H+ + NADPH + 3-oxoeicosa-cis,cis-11,14-dienoyl-CoA <=> NADP+ + (3S)-hydroxy-eicosa-cis,cis-11,14-dienoyl-CoA | endoplasmic reticulum | - | ELOVL1 | 10970790
MAR03490: RE3163R | (3S)-hydroxy-eicosa-cis,cis-11,14-dienoyl-CoA <=> H2O + trans,cis,cis-2,11,14-eicosatrienoyl-CoA | endoplasmic reticulum | - | ELOVL1 | 10970790
MAR03492: RE3164R | H+ + NADPH + trans,cis,cis-2,11,14-eicosatrienoyl-CoA <=> (11Z,14Z)-eicosadienoyl-CoA + NADP+ | endoplasmic reticulum | - | ELOVL1 | 10970790
MAR03494: RE3165R | dihomo-gamma-linolenoyl-CoA + H+ + malonyl-CoA => CO2 + CoA + 3-oxo-docosa-cis,cis,cis-10,13,16-trienoyl-CoA | endoplasmic reticulum | - | ELOVL5 or ELOVL1 or ELOVL6 or ELOVL2 | 10970790
MAR03495: RE3166R | H+ + NADPH + 3-oxo-docosa-cis,cis,cis-10,13,16-trienoyl-CoA <=> NADP+ + 3(S)-hydroxy-10,13,16-all-cis-docosatrienoyl-CoA | endoplasmic reticulum | 6.2.1.3 | ELOVL1 | 10970790
MAR03496: RE3167R | 3(S)-hydroxy-10,13,16-all-cis-docosatrienoyl-CoA <=> H2O + trans,cis,cis,cis-2,10,13,16-docosatetraenoyl-CoA | endoplasmic reticulum | 1.3.1.70 | ELOVL1 | 10970790
MAR03497: RE3168R | H+ + NADPH + trans,cis,cis,cis-2,10,13,16-docosatetraenoyl-CoA <=> 10,13,16-docosatrienoyl-CoA + NADP+ | endoplasmic reticulum | 2.3.1.16 | ELOVL1 | 10970790
MAR04438: Transport of 2-Methylcrotonoyl Coenzyme A into Cytosol | tiglyl-CoA [mitochondria] <=> tiglyl-CoA [cytosol] | several | - | DBI | 20511713, 11859412, 16908521, 8001684
MAR04439: Transport of (R)-3-Hydroxybutanoyl Coenzyme A into Cytosol | (R)-3-hydroxybutanoyl-CoA [mitochondria] <=> (R)-3-hydroxybutanoyl-CoA [cytosol] | several | - | DBI | 20511713, 11859412, 16908521, 8001684
MAR04463: Transport of Decenoyl Carnitine into Extra Cellular Space | Decenoyl Carnitine [cytosol] => Decenoyl Carnitine [extracellular] | several | - | - | 19720082 Closed in the default model.
MAR04659: Transport of Butyryl Carnitine into the Extra Cellular Space | O-butanoylcarnitine [cytosol] => O-butanoylcarnitine [extracellular] | several | 1.1.1.62 | - | 19720082 Closed in the default model.
MAR04751: Transport of Octenoyl Carnitine into the Extra Cellular Space | Octenoyl Carnitine [cytosol] => Octenoyl Carnitine [extracellular] | several | - | - | 12828998 Closed in the default model.
MAR04753: Transport of Octanoyl Carnitine into the Extra Cellular Space | L-octanoylcarnitine [cytosol] => L-octanoylcarnitine [extracellular] | several | - | - | 19720082 Closed in the default model.
MAR04783: Transport of Decanoate (N-C10:0) into the E.R. by Diffusion | decanoic acid [cytosol] <=> decanoic acid [endoplasmic reticulum] | several | - | - | 20086080, 16829065, 19801636, 10446294
MAR06348: Fatty Acid Omega Oxidation (Mc10->W-Ohmc10), Endoplasmatic Reticulum | H+ + NADPH + O2 + decanoic acid => H2O + NADP+ + W-Hydroxydecanoicacid | endoplasmic reticulum | - | CYP4F2 and CYP4F3 | -
MAR06724: Transport of W-Hydroxydecanoic Acid by Diffusion | W-Hydroxydecanoicacid [endoplasmic reticulum] <=> W-Hydroxydecanoicacid [cytosol] | several | - | - | 10331655, 11478366
MAR06376: Fatty Acid Omega Oxidation (W-Ohmc10->Dc10) | H2O + 2 NAD+ + W-Hydroxydecanoicacid => 3 H+ + 2 NADH + Sebacicacid | cytosol | - | ALDH3A2 and ADH5 | -
MAR06804: Activation of Sebacic Acidd | ATP + CoA + Sebacicacid => AMP + PPi + Sebacoyl Coenzyme A | cytosol | - | - | 16103133 Closed in the default model.
MAR06805: Transport of Sebacic Acid into Cytosol (Diffusion) | Sebacicacid [peroxisome] <=> Sebacicacid [cytosol] | several | - | - | 20086080, 16829065, 19801636, 10446294
MAR04798: Transport of Dodecenoyl Carnitine into Extra Cellular Space | Dodecenoyl Carnitine [cytosol] => Dodecenoyl Carnitine [extracellular] | several | - | - | 20026021 Closed in the default model.
MAR04801: Transport of Decadienoyl Carnitine into the Extra Cellular Space | Decadienoyl Carnitine [cytosol] => Decadienoyl Carnitine [extracellular] | several | - | - | 21215187 Closed in the default model.
MAR04805: Absorption Or Uptake of 13-Docosenoic Acid into Cells | ATP [cytosol] + cis-erucic acid [extracellular] + CoA [cytosol] => AMP [cytosol] + PPi [cytosol] + 13-Docosenoyl Coenzyme A [cytosol] | several | - | SLC27A5 or SLC27A6 or SLC27A1 or SLC27A2 or SLC27A3 or SLC27A4 | 16868315, 17901542, 16357361, 17495600 Closed in the default model.
MAR04807: Transport of Docosanoic Acid by Diffusion | behenic acid [cytosol] <=> behenic acid [endoplasmic reticulum] | several | - | - | 10331655, 11478365
MAR05425: Fatty Acid Omega Oxidation by Hydroxylases (C22->C22Dc), Endoplasmatic Reticulum | behenic acid + 2 H+ + 3 NADPH + 3 O2 => 4 H2O + 3 NADP+ + Docosanedioicacid | endoplasmic reticulum | - | CYP4F2 and CYP4F3 | 15716582, 19783438 Closed in the default model.
MAR04809: Transport of Docosanedioic Acid by Diffusion | Docosanedioicacid [endoplasmic reticulum] => Docosanedioicacid [cytosol] | several | - | - | 10331655, 11478366 Closed in the default model.
MAR04813: Excretion of Docosanedioic Acid | Docosanedioicacid [cytosol] <=> Docosanedioicacid [extracellular] | several | - | - | 15716582
MAR05427: Fatty Acid Omega Oxidation (C22->W-Ohc22), Endoplasmatic Reticulum | behenic acid + NADPH + O2 => H2O + NADP+ + W-Hydroxydocosanoicacid | endoplasmic reticulum | - | CYP4F2 and CYP4F3 | 15716582, 19783438
MAR06769: Transport of W-Hydroxydocosanoic Acid by Diffusion | W-Hydroxydocosanoicacid [endoplasmic reticulum] <=> W-Hydroxydocosanoicacid [cytosol] | several | - | - | 10331655, 11478366
MAR06350: Fatty Acid Omega Oxidation (W-Ohc22->C22Dc) | H2O + 2 NAD+ + W-Hydroxydocosanoicacid => 2 H+ + 2 NADH + Docosanedioicacid | cytosol | - | ALDH3A2 and ADH5 | 15716582
MAR04968: Fatty Acid Beta Oxidation (C10:1->C8:0), Peroxisomal | (2E)-decenoyl-CoA + CoA + H2O + NAD+ => acetyl-CoA + H+ + NADH + octanoyl-CoA | peroxisome | - | ACAA1 and EHHADH and HSD17B4 | 20558530
MAR05069: Fatty Acid Beta Xoidation (C12:1->C10), Peroxisomal | (2E)-dodecenoyl-CoA + CoA + H2O + NAD+ => acetyl-CoA + decanoyl-CoA + H+ + NADH | peroxisome | - | ACAA1 and EHHADH and HSD17B4 | 10709653, 11296696, 11330072, 16766224
MAR05186: Fatty Acid Alpha Oxidation (2-Hydroxyphytanoyl Coenzyme A) (NADP), Peroxisomal | 2-hydroxyphytanoyl-CoA + H2O + NADP+ => formyl-CoA + 2 H+ + NADPH + pristanic acid | peroxisome | - | ALDH3A2 and HACL1 | 11356164, 8144536
MAR05187: Fatty Acid Alpha Oxidation (2-Hydroxyphytanoyl Coenzyme A) (NAD), Peroxisomal | 2-hydroxyphytanoyl-CoA + H2O + NAD+ => formyl-CoA + 2 H+ + NADH + pristanic acid | peroxisome | - | ALDH3A2 and HACL1 | 11591435
MAR05341: Fatty Acid Omega Oxidation (C16->W-Ohc16), Endoplasmatic Reticulum | H+ + NADPH + O2 + palmitate => H2O + NADP+ + 16-hydroxyhexadecanoic acid | endoplasmic reticulum | - | CYP4F2 and CYP4F3 | 4703570, 9827430, 15060085 Closed in the default model.
MAR06773: Transport of W-Hydroxypalmitic Acid by Diffusion | 16-hydroxyhexadecanoic acid [endoplasmic reticulum] => 16-hydroxyhexadecanoic acid [cytosol] | several | - | - | 10331655, 11478366 Closed in the default model.
MAR06349: Fatty Acid Omega Oxidation (W-Ohc16->C16Dc) | 16-hydroxyhexadecanoic acid + H2O + 2 NAD+ => 3 H+ + 2 NADH + Hexadecanediocacid | cytosol | - | ALDH3A2 and ADH5 | 15060085, 4062873
MAR06498: Transport of Hexadecanedioc Acid by Diffusion | Hexadecanediocacid [cytosol] <=> Hexadecanediocacid [endoplasmic reticulum] | several | - | - | 10331655, 11478366
MAR05334: Fatty Acid Activation (C16Dc), Endoplasmatic Reticulum | ATP + CoA + Hexadecanediocacid => AMP + PPi + Hexadecanedioyl Coenzyme A | endoplasmic reticulum | - | ACSL5 | 15060085, 4062873
MAR06499: Transport of Hexadecanedioyl Coa | Hexadecanedioyl Coenzyme A [endoplasmic reticulum] <=> Hexadecanedioyl Coenzyme A [cytosol] | several | - | DBI | 20511713, 11859412, 16908521, 8001684
MAR06502: Transport of Hexadecanedioyl Coa | Hexadecanedioyl Coenzyme A [endoplasmic reticulum] => Hexadecanedioyl Coenzyme A [peroxisome] | several | - | DBI | 20511713, 11859412, 16908521, 8001684
MAR05331: Fatty Acid Beta Oxidation (C16Dc->C14Dc), Peroxisomal | CoA + H2O + NAD+ + O2 + Hexadecanedioyl Coenzyme A => acetyl-CoA + H+ + H2O2 + NADH + Tetradecanedioyl Coenzyme A | peroxisome | - | ACAA1 and EHHADH and HSD17B4 and ACOX1 | 15060085, 9827430
MAR05182: Fatty Acid Beta Oxidation (C14Dc->C12Dc), Peroxisomal | CoA + H2O + NAD+ + O2 + Tetradecanedioyl Coenzyme A => acetyl-CoA + H+ + H2O2 + NADH + Dodecanedioyl Coenzyme A | peroxisome | - | ACAA1 and EHHADH and HSD17B4 and ACOX1 | 15060085, 9827430, 12651823
MAR04509: Thioesterification of Dodecanedioyl Coenzyme A for Release into Cytosol | H2O + Dodecanedioyl Coenzyme A => CoA + H+ + Dodecanedioic Acid | peroxisome | - | ACOT8 | 15007068, 18538142, 16141203
MAR04515: Transport of Dodecanedioic Acid by Diffusion | Dodecanedioic Acid [peroxisome] <=> Dodecanedioic Acid [cytosol] | several | - | - | 20086080, 16829065, 19801636, 10446294
MAR04511: Activation of Dodecanedioic Acid | ATP + CoA + Dodecanedioic Acid => AMP + PPi + Dodecanedioyl Coenzyme A | cytosol | - | - | 16103133 Closed in the default model.
MAR05100: Fatty Acid Beta Oxidation (C12Dc->C10Dc), Peroxisomal | CoA + H2O + NAD+ + O2 + Dodecanedioyl Coenzyme A => acetyl-CoA + H+ + H2O2 + NADH + Sebacoyl Coenzyme A | peroxisome | - | ACAA1 and EHHADH and HSD17B4 and ACOX1 | 15060085, 9827430, 20543534
MAR05026: Fatty Acid Beta Oxidation (C10Dc->C8Dc) | CoA + H2O + NAD+ + O2 + Sebacoyl Coenzyme A => acetyl-CoA + H+ + H2O2 + NADH + Suberyl Coenzyme A | peroxisome | - | ACAA1 and EHHADH and HSD17B4 and ACOX1 | 15060085, 9827430
MAR06345: Fatty Acid Beta Oxidation (C8Dc->C6Dc), Peroxisomal | CoA + H2O + NAD+ + O2 + Suberyl Coenzyme A => acetyl-CoA + H+ + H2O2 + NADH + Adipoyl Coenzyme A | peroxisome | - | ACAA1 and EHHADH and HSD17B4 and ACOX1 | 15060085, 9827430
MAR04445: Production of Adipoyl Carnitine | L-carnitine + Adipoyl Coenzyme A <=> CoA + Adipoyl Carnitine | peroxisome | - | CROT | 15060085, 18264800, 20560540
MAR04447: Thioesterification of Adipoyl Coenzyme A for Release into Cytosol | H2O + Adipoyl Coenzyme A => CoA + H+ + Adipic Acid | peroxisome | - | ACOT8 | 15007068, 18538142, 16141203
MAR04443: Transport into Cytosol (Diffusion) | Adipic Acid [peroxisome] <=> Adipic Acid [cytosol] | several | - | - | 20086080, 16829065, 19801636, 10446294
MAR04441: Activation of Adipic Acid for Formation of Adipoyl Carnitine | ATP + CoA + Adipic Acid => AMP + PPi + Adipoyl Coenzyme A | cytosol | - | - | 16103133 Closed in the default model.
MAR06285: Fatty Acid Beta Oxidation (C6Dc->C4Dc), Peroxisomal | CoA + H2O + NAD+ + O2 + Adipoyl Coenzyme A => acetyl-CoA + H+ + H2O2 + NADH + succinyl-CoA | peroxisome | - | ACAA1 and EHHADH and HSD17B4 and ACOX1 | 15060085, 9827430
MAR06847: Production of Succinyl Carnitine | L-carnitine + succinyl-CoA <=> CoA + Succinyl Carnitine | peroxisome | - | CROT | 15060085, 18264800, 20560540
MAR06852: Thioesterification of Succinyl Coenzyme A for Release into Cytosol | H2O + succinyl-CoA => CoA + H+ + succinate | peroxisome | - | ACOT8 or ACOT4 | 15007068, 18538142, 16141203 Closed in the default model.
MAR11529: Formation of 3-Hydroxy-Adipoyl Coa | H2O + O2 + Adipoyl Coenzyme A => H2O2 + 3-Hydroxy-Adipoyl Coenzyme A | peroxisome | 1.3.3.6, 4.2.1.17 | (EHHADH and ACOX1) or (ECH1 and ACOX1) | 2739576
MAR11530: Formation of 3-Hydroxy-Adipate | H2O + 3-Hydroxy-Adipoyl Coenzyme A => CoA + H+ + 3-Hydroxy-Adipate | peroxisome | - | - | 2739576
MAR06777: Thioesterification of Suberyl Coenzyme A for Release into Cytosol | H2O + Suberyl Coenzyme A => CoA + H+ + Suberic Acid | peroxisome | - | ACOT8 | 15007068, 18538142, 16141203
MAR06821: Transport of Suberic Acid into Cytosol (Diffusion) | Suberic Acid [peroxisome] <=> Suberic Acid [cytosol] | several | - | - | 20086080, 16829065, 19801636, 10446294
MAR06833: Activation of Suberic Acid for Formation of Suberyl Carnitine | ATP + CoA + Suberic Acid => AMP + PPi + Suberyl Coenzyme A | cytosol | - | - | 16103133 Closed in the default model.
MAR06832: Production of Suberyl Carnitine | L-carnitine + Suberyl Coenzyme A <=> CoA + Suberyl Carnitine | peroxisome | - | CROT | 15060085, 18264800, 20560540
MAR11539: Formation of 3-Hydoxy-Suberyl Coa | H2O + O2 + Suberyl Coenzyme A => H2O2 + 3-Hydoxy-Suberyl Coenzyme A | peroxisome | 1.3.3.6, 4.2.1.17 | (EHHADH and ACOX1) or (ECH1 and ACOX1) | -
MAR11540: Formation of 3-Hydoxy-Suberic Acid | H2O + 3-Hydoxy-Suberyl Coenzyme A => CoA + H+ + 3-Hydoxy-Suberic Acid | peroxisome | - | - | -
MAR06809: Production of Sebacoyl Carnitine | L-carnitine + Sebacoyl Coenzyme A <=> CoA + Sebacoyl Carnitine | peroxisome | - | CROT | 15060085, 18264800, 20560540
MAR06810: Thioesterification of Sebacoylcoa for Release into Cytosol | H2O + Sebacoyl Coenzyme A => CoA + H+ + Sebacicacid | peroxisome | - | ACOT8 | 15007068, 18538142, 16141203
MAR11534: Formation of 3-Hydroxy-Sebacoyl Coa | H2O + O2 + Sebacoyl Coenzyme A => H2O2 + 3-Hydroxy-Sebacoyl Coenzyme A | peroxisome | 1.3.3.6, 4.2.1.17 | (EHHADH and ACOX1) or (ECH1 and ACOX1) | 8295400, 14708889, 1444166
MAR11535: Formation of 3-Hydroxy-Sebacic Acid | H2O + 3-Hydroxy-Sebacoyl Coenzyme A => CoA + H+ + 3-Hydroxy-Sebacic Acid | peroxisome | - | - | 8295400, 14708889, 1444166
MAR05106: Production of Dodecanedioyl Carnitine | L-carnitine + Dodecanedioyl Coenzyme A <=> CoA + Dodecanedioyl Carnitine | peroxisome | - | CROT | 15060085, 18264800, 20560540
MAR05343: Fatty Acid Beta Oxidation (C17->C15), Mitochondrial | CoA + FAD + H2O + heptadecanoyl-CoA + NAD+ => acetyl-CoA + FADH2 + H+ + NADH + pentadecanoyl-CoA | mitochondria | - | ACADVL and HADHA and HADHB | 18391478 Closed in the default model.
MAR00755: Beta Oxidation of Long Chain Fatty Acid (Odd Chain) | 6 CoA + 6 FAD + 6 H2O + 6 NAD+ + pentadecanoyl-CoA => 6 acetyl-CoA + 6 FADH2 + 6 H+ + 6 NADH + propanoyl-CoA | mitochondria | 1.3.99.3 | ACADM or ACADS | 2565344 Closed in the default model.
MAR05185: Fatty Acid Beta Oxidation (C15->C13), Mitochondrial | CoA + FAD + H2O + NAD+ + pentadecanoyl-CoA => acetyl-CoA + FADH2 + H+ + NADH + Tridecanoyl Coenzyme A | mitochondria | - | ACADVL and HADHA and HADHB | 18391478
MAR05110: Fatty Acid Beta Oxidation (C13->C11), Mitochondrial | CoA + FAD + H2O + NAD+ + Tridecanoyl Coenzyme A => acetyl-CoA + FADH2 + H+ + NADH + Undecanoyl Coenzyme A | mitochondria | - | ACADVL and HADHA and HADHB | 18391478
MAR05030: Fatty Acid Beta Oxidation (C11->C9), Mitochondrial | CoA + FAD + H2O + NAD+ + Undecanoyl Coenzyme A => acetyl-CoA + FADH2 + H+ + NADH + Nonanoyl Coenzyme A | mitochondria | - | ACADM and ECHS1 and HADH and ACAA2 | 18391478
MAR06347: Fatty Acid Beta Oxidation (C9->C7), Mitochondrial | CoA + FAD + H2O + NAD+ + Nonanoyl Coenzyme A => acetyl-CoA + FADH2 + H+ + NADH + Heptanoyl Coenzyme A | mitochondria | - | ACADM and ECHS1 and HADH and ACAA2 | 18391478
MAR06319: Fatty Acid Beta Oxidation (C7->C5), Mitochondrial | CoA + FAD + H2O + NAD+ + Heptanoyl Coenzyme A => acetyl-CoA + FADH2 + H+ + NADH + Pentanoyl Coenzyme A | mitochondria | - | ACADM and ECHS1 and HADH and ACAA2 | 18391478
MAR05988: Fatty Acid Beta Oxidation (C5->C3), Mitochondrial | CoA + FAD + H2O + NAD+ + Pentanoyl Coenzyme A => acetyl-CoA + FADH2 + H+ + NADH + propanoyl-CoA | mitochondria | - | ACADS and ECHS1 and HADH and ACAA2 | 10200137
MAR05356: Fatty Acid Beta Oxidation (C18:2->C16:2), Mitochondrial | CoA + FAD + H2O + linoleoyl-CoA + NAD+ => acetyl-CoA + FADH2 + H+ + NADH + 7,10-Hexadecadienoyl Coenzyme A | mitochondria | - | ACADVL and HADHA and HADHB | - Closed in the default model.
MAR05191: Fatty Acid Beta Oxidation (C16:2->C14:2), Mitochondrial | CoA + FAD + H2O + NAD+ + 7,10-Hexadecadienoyl Coenzyme A => acetyl-CoA + FADH2 + H+ + NADH + 5,8-Tetradecadienoyl Coenzyme A | mitochondria | - | ACADVL and HADHA and HADHB | 20195903, 20490924, 17143551 Closed in the default model.
MAR05357: Fatty Acid Beta Oxidation (C18:2->C18:2Oh), Mitochondrial | FAD + H2O + linoleoyl-CoA => FADH2 + 3-Hydroxyoctadecadienoyl Coenzyme A | mitochondria | - | ACADVL and HADHA | 9510849
MAR06688: Transport of 3-Hydroxyoctadecadienoyl Coenzyme A from Mitochondria into Cytosol | 3-Hydroxyoctadecadienoyl Coenzyme A [mitochondria] <=> 3-Hydroxyoctadecadienoyl Coenzyme A [cytosol] | several | - | DBI | 20511713, 11859412, 16908521, 8001684
MAR05380: Fatty Acid Beta Oxidation (C22:5->C22:6), Mitochondrial | (4Z,7Z,10Z,13Z,16Z)-docosapentaenoyl-CoA + FAD => FADH2 + 2,4,7,10,13,16-Docosahexenoyl Coenzyme A | mitochondria | - | ACADVL | 17374501
MAR05404: Fatty Acid Beta Oxidation (C22:6->C22:5), Mitochondrial | H+ + NADPH + 2,4,7,10,13,16-Docosahexenoyl Coenzyme A => NADP+ + 3,7,10,13,16-Docosapentenoyl Coenzyme A | mitochondria | - | DECR1 | 7818482
MAR05383: Isomerization (C22:5), Mitochondrial | 3,7,10,13,16-Docosapentenoyl Coenzyme A => 2,7,10,13,16-Docosapentenoyl Coenzyme A | mitochondria | - | ECI1 | 15351645
MAR05378: Fatty Acid Beta Oxidation (C22:5->C20:4), Mitochondrial | CoA + H2O + NAD+ + 2,7,10,13,16-Docosapentenoyl Coenzyme A => acetyl-CoA + H+ + NADH + 5,8,11,14-Eicosatetraenoyl Coenzyme A | mitochondria | - | HADHA and HADHB | 20195903, 20490924, 17143551
MAR05373: Fatty Acid Beta Oxidation (C20:4->C18:4), Mitochondrial | CoA + FAD + H2O + NAD+ + 5,8,11,14-Eicosatetraenoyl Coenzyme A => acetyl-CoA + FADH2 + H+ + NADH + 3,6,9,12-Octadecatetraenoyl Coenzyme A | mitochondria | - | ACADVL and HADHA and HADHB | 20195903, 20490924, 17143551
MAR05367: Isomerization of (C18:4), Mitochondrial | 3,6,9,12-Octadecatetraenoyl Coenzyme A => 2,6,9,12-Octadecatetraenoyl Coenzyme A | mitochondria | - | ECI1 | 15351645
MAR05360: Fatty Acid Beta Oxidation (C18:4->C16:3), Mitochondrial | CoA + H2O + NAD+ + 2,6,9,12-Octadecatetraenoyl Coenzyme A => acetyl-CoA + H+ + NADH + 4,7,10-Hexadecatrienoyl Coenzyme A | mitochondria | - | HADHA and HADHB | 20195903, 20490924, 17143551
MAR05408: Fatty Acid Beta Oxidation (C22:6->C22:7), Mitochondrial | (4Z,7Z,10Z,13Z,16Z,19Z)-docosahexaenoyl-CoA + FAD => FADH2 + 2,4,7,10,13,16,19-Docosaheptenoyl Coenzyme A | mitochondria | - | ACADVL | 17374501
MAR05412: Fatty Acid Beta Oxidation (C22:7->C22:6), Mitochondrial | H+ + NADPH + 2,4,7,10,13,16,19-Docosaheptenoyl Coenzyme A => NADP+ + 3,7,10,13,16,19-Docosahexenoyl Coenzyme A | mitochondria | - | DECR1 | 7818482
MAR05410: Isomerization (C22:6), Mitochondrial | 3,7,10,13,16,19-Docosahexenoyl Coenzyme A => 2,7,10,13,16,19-Docosahexenoyl Coenzyme A | mitochondria | - | ECI1 | 15351645
MAR05403: Fatty Acid Beta Oxidation (C22:6->C20:5), Mitochondrial | CoA + H2O + NAD+ + 2,7,10,13,16,19-Docosahexenoyl Coenzyme A => acetyl-CoA + H+ + NADH + 5,8,11,14,17-Eicosapentenoyl Coenzyme A | mitochondria | - | ACADVL and HADHA and HADHB | 20195903, 20490924, 17143551
MAR05376: Fatty Acid Beta Oxidation (C20:5->C18:5), Mitochondrial | CoA + FAD + H2O + NAD+ + 5,8,11,14,17-Eicosapentenoyl Coenzyme A => acetyl-CoA + FADH2 + H+ + NADH + 3,6,9,12,15-Octadecapentenoyl Coenzyme A | mitochondria | - | ACADVL and HADHA and HADHB | 20195903, 20490924, 17143551
MAR05370: Isomerization (C18:5), Mitochondrial | 3,6,9,12,15-Octadecapentenoyl Coenzyme A => 2,6,9,12,15-Octadecapentenoyl Coenzyme A | mitochondria | - | ECI1 | 15351645
MAR05369: Fatty Acid Beta Oxidation (C18:5->C16:4), Mitochondrial | CoA + H2O + NAD+ + 2,6,9,12,15-Octadecapentenoyl Coenzyme A => acetyl-CoA + H+ + NADH + 4,7,10,13-Hexadecatetraenoyl Coenzyme A | mitochondria | - | ACADVL and HADHA and HADHB | 20195903, 20490924, 17143551
MAR11752: Hydrolysis of 5, 8, 11, 14, 17-Eicosapentenoylcoa to 5, 8, 11, 14, 17-Eicosapentenoic Acid | H2O + 5,8,11,14,17-Eicosapentenoyl Coenzyme A => CoA + H+ + 5,8,11,14,17-Eicosapentenoic Acid | mitochondria | 3.1.2.2 | ACOT7 or ACOT8 or ACOT13 or ACOT2 | 11755680
MAR05428: Fatty Acid Beta Oxidation (C24:1->C22:1), Peroxisomal | (15Z)-tetracosenoyl-CoA + CoA + H2O + NAD+ + O2 => acetyl-CoA + H+ + H2O2 + NADH + 13-Docosenoyl Coenzyme A | peroxisome | - | ACAA1 and EHHADH and HSD17B4 and ACOX1 | 20626744
MAR05377: Fatty Acid Beta Oxidation (C22:1->C20:1), Peroxisomal | CoA + H2O + NAD+ + O2 + 13-Docosenoyl Coenzyme A => acetyl-CoA + H+ + H2O2 + NADH + 11-Eicosenoyl Coenzyme A | peroxisome | - | ACAA1 and EHHADH and HSD17B4 and ACOX1 | 20626744
MAR05372: Fatty Acid Beta Xoidation (C20:1->C18:1), Peroxisomal | CoA + H2O + NAD+ + O2 + 11-Eicosenoyl Coenzyme A => acetyl-CoA + H+ + H2O2 + NADH + 9-Octadecenoyl Coenzyme A | peroxisome | - | ACAA1 and EHHADH and HSD17B4 and ACOX1 | 20626744, 3821403
MAR05350: Fatty Acid Beta Xoidation (C18:1->C16:1), Peroxisomal | CoA + H2O + NAD+ + O2 + 9-Octadecenoyl Coenzyme A => acetyl-CoA + H+ + H2O2 + NADH + 7-Hexadecenoyl Coenzyme A | peroxisome | - | ACAA1 and EHHADH and HSD17B4 and ACOX1 | 10709653, 11296696, 11330072, 16766224, 3821403
MAR05189: Fatty Acid Beta Xoidation (C16:1->C14:1), Peroxisomal | CoA + H2O + NAD+ + O2 + 7-Hexadecenoyl Coenzyme A => acetyl-CoA + H+ + H2O2 + NADH + 5-Tetradecenoyl Coenzyme A | peroxisome | - | ACAA1 and EHHADH and HSD17B4 and ACOX1 | 10709653, 11296696, 11330072, 16766224
MAR05119: Fatty Acid Beta Xoidation (C14:1->C12:1), Peroxisomal | CoA + H2O + NAD+ + O2 + 5-Tetradecenoyl Coenzyme A => (3Z)-dodecenoyl-CoA + acetyl-CoA + H+ + H2O2 + NADH | peroxisome | - | ACAA1 and EHHADH and HSD17B4 and ACOX1 | 10709653, 11296696, 11330072, 16766224
MAR05999: Fatty Acid Beta Oxidation (C5->C5Oh), Mitochondrial | 3-methylcrotonyl-CoA + H2O => 3-Hydroxyisovaleryl Coenzyme A | mitochondria | - | - | 8582058
MAR06503: Transport of 3-Hydroxyisovalerylcoa from Mitochondria into the Cytosol | 3-Hydroxyisovaleryl Coenzyme A [mitochondria] <=> 3-Hydroxyisovaleryl Coenzyme A [cytosol] | several | - | DBI | 20511713, 11859412, 16908521, 8001684
MAR06452: Fatty Acid Beta Oxidation Trans (C18:2->C16:2), Mitochondrial | (6Z,9Z)-octadecadienoyl-CoA + CoA + FAD + H2O + NAD+ => acetyl-CoA + FADH2 + H+ + NADH + Trans7,10-Hexadecadienoyl Coenzyme A | mitochondria | - | ACADVL and HADHA and HADHB | 20195903, 20490924, 17143551
MAR05192: Fatty Acid Beta Oxidation (C16:2->C16:2Oh), Mitochondrial | FAD + H2O + Trans7,10-Hexadecadienoyl Coenzyme A => FADH2 + 3-Hydroxy Trans7,10-Hexadecadienoyl Coenzyme A | mitochondria | - | ACADVL and HADHA | 21281499
MAR04616: Transport of 3-Hydroxy Trans7, 10-Hexadecadienoylcoa from Mitochondria into Cytosol | 3-Hydroxy Trans7,10-Hexadecadienoyl Coenzyme A [mitochondria] <=> 3-Hydroxy Trans7,10-Hexadecadienoyl Coenzyme A [cytosol] | several | - | DBI | 20511713, 11859412, 16908521, 8001684
MAR06449: Fatty Acid Beta Oxidation Trans (C16:2->C14:2), Mitochondrial | CoA + FAD + H2O + NAD+ + Trans7,10-Hexadecadienoyl Coenzyme A => acetyl-CoA + FADH2 + H+ + NADH + Trans5,8Tetradecadienoyl Coenzyme A | mitochondria | - | ACADVL and HADHA and HADHB | 20195903, 20490924, 17143551
MAR05176: Fatty Acid Beta Oxidation (C14:2->C14:2Oh), Mitochondrial | FAD + H2O + Trans5,8Tetradecadienoyl Coenzyme A => FADH2 + 3-Hydroxy Trans5,8Tetradecadienoyl Coenzyme A | mitochondria | - | ACADVL and HADHA | 21281499
MAR04578: Transport of 3-Hydroxytetradeca Dienoyl Coenzyme A from Mitochondria into Cytosol | 3-Hydroxy Trans5,8Tetradecadienoyl Coenzyme A [mitochondria] <=> 3-Hydroxy Trans5,8Tetradecadienoyl Coenzyme A [cytosol] | several | - | DBI | 20511713, 11859412, 16908521, 8001684
MAR06437: Fatty Acid Beta Oxidation Trans (C14:2->C12:2), Mitochondrial | CoA + FAD + H2O + NAD+ + Trans5,8Tetradecadienoyl Coenzyme A => acetyl-CoA + FADH2 + H+ + NADH + Trans3,6Dodecadienoyl Coenzyme A | mitochondria | - | ACADVL and HADHA and HADHB | 20195903, 20490924, 17143551
MAR06418: Isomerization Trans (C12:2), Mitochondrial | Trans3,6Dodecadienoyl Coenzyme A => Trans2,6Dodecadienoyl Coenzyme A | mitochondria | - | ECI1 | 15351645
MAR06407: Fatty Acid Beta Oxidation Trans (C12:2->C10:1), Mitochondrial | CoA + H2O + NAD+ + Trans2,6Dodecadienoyl Coenzyme A => acetyl-CoA + H+ + NADH + Trans4Decenoyl Coenzyme A | mitochondria | - | ECHS1 and HADH and ACAA2 | 20195903, 20490924, 17143551
MAR06378: Fatty Acid Beta Oxidation Trans (C10:1->C10:2), Mitochondrial | FAD + Trans4Decenoyl Coenzyme A => FADH2 + Cis2Trans4Decadienoyl Coenzyme A | mitochondria | - | ACADM | 15337167
MAR06390: Fatty Acid Beta Oxidation Trans (C10:2->C10:1), Mitochondrial | H+ + NADPH + Cis2Trans4Decadienoyl Coenzyme A => NADP+ + trans-3-decenoyl-CoA | mitochondria | - | DECR1 | 7818482
MAR11736: Hydrolysis of Trans7, 10-Hexadecadienoylcoa to 7Z, 10Z-Hexadecadienoic Acid | H2O + Trans7,10-Hexadecadienoyl Coenzyme A => CoA + H+ + 7Z,10Z-Hexadecadienoic Acid | mitochondria | 3.1.2.2 | ACOT7 or ACOT8 or ACOT13 or ACOT2 | 11755680
MAR06485: Transport of Glutaryl Coenzyme A from Mitochondria into Cytosol | glutaryl-CoA [mitochondria] <=> glutaryl-CoA [cytosol] | several | - | DBI | 20511713, 11859412, 16908521, 8001684
MAR06593: Transport of Isovaleryl Coenzyme A from Mitochondria into Cytosol | isovaleryl-CoA [mitochondria] => isovaleryl-CoA [cytosol] | several | - | DBI | 20511713, 11859412, 16908521, 8001684
MAR06604: Uptake of Vaccenic Acid | ATP [cytosol] + cis-vaccenic acid [extracellular] + CoA [cytosol] => AMP [cytosol] + PPi [cytosol] + 11-Octadecenoyl Coenzyme A [cytosol] | several | - | SLC27A5 or SLC27A6 or SLC27A1 or SLC27A2 or SLC27A3 or SLC27A4 | 16868315, 17901542, 16357361, 17495600 Closed in the default model.
MAR06706: Transport of 3-Hydroxy-Octadecenoyl Carnitine into Extra Cellular Space | 3-Hydroxy-Octadecenoyl Carnitine [cytosol] => 3-Hydroxy-Octadecenoyl Carnitine [extracellular] | several | - | - | 19720082 Closed in the default model.
MAR06846: Activation of Succinate | ATP + CoA + succinate => AMP + PPi + succinyl-CoA | cytosol | - | - | 16103133 Closed in the default model.
MAR06853: Transport of Myristoyl Carnitine into Extra Cellular Space | tetradecenoylcarnitine(5) [cytosol] => tetradecenoylcarnitine(5) [extracellular] | several | - | - | 19720082 Closed in the default model.
MAR06857: Transport of Tetradecenoyl Carnitine into Extra Cellular Space | Tetradecenoyl Carnitine [cytosol] => Tetradecenoyl Carnitine [extracellular] | several | - | - | 19720082 Closed in the default model.
MAR09948: Acylcoa Hydrolase, Cis, Cis-11, 14-Eicosadienoyl Coenzyme A | (11Z,14Z)-eicosadienoyl-CoA + H2O => CoA + H+ + Cis,Cis-11,14-Eicosadienoic Acid | cytosol | 3.1.2.2 | - | -
MAR09949: Acylcoa Hydrolase, Cytosolic | H2O + hexanoyl-CoA => CoA + H+ + Hexanoate (N-C6:0) | cytosol | 3.1.2.2 | - | - Closed in the default model.
MAR09950: Hydrolysis of Tetradecadienoyl Coenzyme A to Cis-5, 8-Tetradecadienoic Acid | H2O + Tetradecadienoyl Coenzyme A => CoA + H+ + Cia-5,8, Tetradecadienoic Acid | cytosol | 3.1.2.2 | - | - Closed in the default model.
MAR11294: Hydrolysis of Fatty Acyl Coenzyme A (14:1) | H2O + Tetradecenoyl Coenzyme A (N-C14:1) => (9E)-tetradecenoic acid + CoA + H+ | cytosol | - | ACOT1 | - Closed in the default model.
MAR11544: Formation of Hexanoic Acid | H2O + hexanoyl-CoA => CoA + H+ + hexanoic acid | cytosol | - | - | 8371066 Closed in the default model.
MAR11545: Formation of 5-Hydroxy-Hexanoate | H+ + hexanoic acid + NADPH + O2 => H2O + NADP+ + 5-Hydroxyhexanoic Acid | cytosol | - | - | 8371066 Closed in the default model.
MAR11548: Formation of 7-Hydroxy-Octanoate | H+ + NADPH + O2 + octanoic acid => H2O + NADP+ + 7-Hydroxy-Octanoate | cytosol | - | - | 8799296, 2094705 Closed in the default model.
MAR11551: Formation of Ethylmalonyl Coa | butyryl-CoA + CO2 => H+ + Ethylmalonyl Coenzyme A | cytosol | - | - | 500826, 8283379, 22133302, 8725270 Closed in the default model.
MAR11552: Formation of Ethylmalonic Acid | H2O + Ethylmalonyl Coenzyme A => CoA + H+ + Ethylmalonic Acid | cytosol | - | - | 500826, 8283379, 22133302, 8725270 Closed in the default model.
MAR11558: Formation of Methyl-Succinyl Coa | Ethylmalonyl Coenzyme A => Methyl-Succinyl Coenzyme A | cytosol | 1.1.1.27 | - | 8799296, 2094705 Closed in the default model.
MAR11559: Formation of Methyl-Succinate | H2O + Methyl-Succinyl Coenzyme A => CoA + H+ + Methyl-Succinate | cytosol | - | - | 8799296, 2094705 Closed in the default model.
MAR11744: Dehydrogenation of Heptadecanoyl Coa | FAD + heptadecanoyl-CoA => FADH2 + Trans-Delta-2-Heptadecanoyl Coenzyme A | mitochondria | 1.3.8.8 | ACADL | -
MAR11745: Hydrolysis of Heptadecenoyl Coa | H2O + Trans-Delta-2-Heptadecanoyl Coenzyme A => CoA + H+ + Trans-Delta-2-Heptadecanoic Acid | mitochondria | 3.1.2.2 | ACOT7 or ACOT8 or ACOT13 or ACOT2 | 11755680
MAR11749: Hydrolysis of Trans, Cis, Cis-2, 11, 14-Eicosatrienoyl Coenzyme A to Trans, Cis, Cis-2, 11, 14-Eicosatrienoic Acid | H2O + trans,cis,cis-2,11,14-eicosatrienoyl-CoA => CoA + H+ + Trans,Cis,Cis-2,11,14-Eicosatrienoic Acid | cytosol | 3.1.2.2 | ACOT7 or ACOT13 or ACOT11 or ACOT1 | 11755680 Closed in the default model.
MAR00562: Electron Transfer Flavoprotein | FADH2 + Electron Transfer Flavoprotein Oxidized => FAD + Electron Transfer Flavoprotein Reduced | mitochondria | - | ETFB and ETFA | 3170610, 7601336
MAR00563: Electron Transfer Flavoprotein-Ubiquinone Oxidoreductase | ubiquinone + Electron Transfer Flavoprotein Reduced => ubiquinol + Electron Transfer Flavoprotein Oxidized | mitochondria | 1.5.5.1 | ETFDH | 10444348, 12049629
MAR01675: Peroxisomal Acyl Coenzyme A Thioesterase | H2O + phytanoyl-CoA => CoA + H+ + Phytanate | peroxisome | - | ACOT2 | 10944470
MAR05323: Fatty Acid Activation (C16Br), Peroxisomal | ATP + CoA + Phytanate => AMP + phytanoyl-CoA + PPi | peroxisome | - | SLC27A2 | 11591435
Boundary reactions, extracellular, both ways: Cis,Cis-11,14-Eicosadienoic Acid.